CDP-diacylglycerol biosynthesis I in Citrobacter youngae
Subsystem of Citrobacter_youngae_Metacyc (JunGeng/Microbiota-D3), a genome-scale metabolic model of Citrobacter youngae. It holds 4 reactions and 4 genes.

- glycerone phosphate + NADH-P-OR-NOP + H+ -> sn-glycerol 3-phosphate + NAD(P)+ in the system. glycerol-3-phosphate dehydrogenase (EC 1.1.1.94), encoded by WP_061066824.1.
- ACYL-COA + sn-glycerol 3-phosphate -> ACYL-SN-GLYCEROL-3P + coenzyme A in the system. glycerol-3-phosphate-O-acyltransferase;acyl-CoA:sn-glycerol-3-phosphate 1-O-acyltransferase;glycerol-3-phosphate O-acyltransferase;glycerol-3-phosphate acyltransferase (EC 2.3.1.15), encoded by plsB.
- ACYL-COA + ACYL-SN-GLYCEROL-3P -> coenzyme A + 1-acyl-2-hexadecenoyl-sn-glycero-3-phosphate in the system. lysophosphatidate acyltransferase;acyl-CoA:1-acyl-sn-glycerol-3-phosphate 2-O-acyltransferase;1-acyl-sn-glycerol-3-phosphate acyltransferase gamma;1-acyl-sn-glycerol-3-phosphate acyltransferase epsilon;1-acyl-sn-glycerol-3-phosphate acyl transferase;1-acyl-sn-glycerol-3-phosphate acyltransferase delta;1-acyl-sn-glycerol-3-phosphate acyltransferase beta;1-acyl-sn-glycero-3-phosphate acyltransferase (EC 2.3.1.51), encoded by plsC.
- CTP + 1-acyl-2-hexadecenoyl-sn-glycero-3-phosphate + H+ -> CDP-DAG + diphosphate in the system. phosphatidate cytidylyltransferase;CTP:phosphatidate cytidyltransferase;CDP-diacylglycerol synthase (EC 2.7.7.41), encoded by cdsA.